One subsystem of Path2Models BMID000000140282, a genome-scale metabolic model of Magnetococcus sp. (strain MC-1): 7 reactions and 7 genes.
The model assigns no subsystems; reactions are grouped by the KEGG pathway of their KEGG reaction, so a group may be only a fragment of its pathway. Arrows are two-way because the pipeline did not curate directions.

1. Hydrogen selenide:NADP+ oxidoreductase, EC 1.8.1.2, 1.8.1.9
   2 H(+) + 3 H2O + 3 NADP(+) + hydrogen selenide <-> 5 H(+) + selenous acid + 3 NADPH  (intracellular)
   Genes: Mmc1_0414
   KEGG R03596

2. ATP:selenide, water phosphotransferase, EC 2.7.9.3
   H2O + ATP + hydrogen selenide <-> H(+) + selenophosphate + AMP + phosphate  (intracellular)
   Genes: Mmc1_2385
   KEGG R03595

3. Selenomethionine methanethiol-lyase (deaminating), EC 4.4.1.1, 4.4.1.11
   NH4(+) + 2-oxobutanoate + methylselenol <-> L-selenomethionine + H2O  (intracellular)
   Genes: Mmc1_0771
   KEGG R04770

4. Selenomethionine:tRNAMet ligase (AMP-forming), EC 6.1.1.10
   diphosphate(3-) + AMP + Sem-tRNA(Met) <-> L-selenomethionine + ATP + tRNA(Met)  (intracellular)
   Genes: Mmc1_1856
   KEGG R04773

5. 5-methyltetrahydropteroyltri-L-glutamate:L-selenohomocysteine Se-methyltransferase, EC 2.1.1.13, 2.1.1.14
   5 H(+) + L-selenomethionine + tetrahydropteroyltri-L-glutamate(4-) <-> 5 H(+) + selenohomocysteine + 5-methyltetrahydropteroyltri-L-glutamate(4-)  (intracellular)
   Genes: Mmc1_3690
   KEGG R09365

6. ATP:selenate adenylyltransferase, EC 2.7.7.4
   2 H(+) + selenic acid + ATP <-> 2 H(+) + diphosphate(3-) + adenosine 5'-phosphoselenate  (intracellular)
   Genes: Mmc1_1017 or Mmc1_1018
   KEGG R04929

7. methaneselenol:NADP+ oxidoreductase, EC 1.8.1.9
   2 H2O + 2 NADP(+) + methylselenol <-> 2 H(+) + Methylselenic acid + 2 NADPH  (intracellular)
   Genes: Mmc1_0414
   KEGG R09372

Subsystem: Selenocompound metabolism